One subsystem of Prevotella_35 (cgj-tang/MAMBO_MCMC_run), a genome-scale metabolic model of an organism or community that the file does not name: 14 reactions and 17 genes.
The model file names no subsystems; reactions are grouped by the subsystem or pathway that their identifiers have in BiGG, VMH, KEGG or MetaCyc, so a group may be only a fragment of its pathway.

1. L-Homoserine:NADP+ oxidoreductase, EC 1.1.1.3
   NADP + L-Homoserine <=> NADPH + H+ + L-Aspartate4-semialdehyde  (cytosol_0)
   Genes: kb|g.2638.peg.1297

2. L-Homoserine:NAD+ oxidoreductase, EC 1.1.1.3
   NAD + L-Homoserine <=> NADH + H+ + L-Aspartate4-semialdehyde  (cytosol_0)
   Genes: kb|g.2638.peg.1297

3. 3-Phospho-D-glycerate:NAD+ 2-oxidoreductase, EC 1.1.1.95
   NAD + 3-Phosphoglycerate <=> NADH + H+ + 3-Phosphonooxypyruvate  (cytosol_0)
   Genes: (kb|g.2638.peg.1166) or (kb|g.2638.peg.196)

4. O-Phospho-L-homoserine phospho-lyase (adding water), EC 4.2.3.1, 4.2.99.2
   H2O + O-Phospho-L-homoserine => Phosphate + H+ + L-Threonine  (cytosol_0)
   Genes: kb|g.2638.peg.1339

5. L-Threonine:NAD+ oxidoreductase, EC 1.1.1.103
   NAD + L-Threonine <=> NADH + H+ + L-2-Amino-acetoacetate  (cytosol_0)
   Genes: kb|g.2638.peg.1019

6. Succinyl-CoA:glycine C-succinyl-transferase(decarboxylating), EC 2.3.1.29
   Acetyl-CoA + Glycine <=> CoA + L-2-Amino-acetoacetate  (cytosol_0)
   Genes: kb|g.2638.peg.1855

7. ATP:L-aspartate 4-phosphotransferase, EC 2.7.2.4
   ATP + L-Aspartate + H+ <=> ADP + 4-Phospho-L-aspartate  (cytosol_0)
   Genes: (kb|g.2638.peg.2164) or (kb|g.2638.peg.1297)

8. L-Aspartate-4-semialdehyde:NADP+ oxidoreductase (phosphorylating), EC 1.2.1.11
   NADPH + 4-Phospho-L-aspartate => NADP + Phosphate + L-Aspartate4-semialdehyde  (cytosol_0)
   Genes: kb|g.2638.peg.1051

9. L-O-Phosphoserine phosphohydrolase, EC 3.1.3.3
   H2O + phosphoserine => Phosphate + L-Serine + H+  (cytosol_0)
   Genes: (kb|g.2638.peg.1651) or (kb|g.2638.peg.1301)

10. 5,10-Methylenetetrahydrofolate:glycine hydroxymethyltransferase, EC 2.1.2.1
   H2O + Glycine + 5-10-Methylenetetrahydrofolate <=> L-Serine + Tetrahydrofolate  (cytosol_0)
   Genes: kb|g.2638.peg.2292

11. L-serine ammonia-lyase, EC 4.2.1.13, 4.3.1.17, 4.3.1.19
   L-Serine <=> NH3 + Pyruvate  (cytosol_0)
   Genes: kb|g.2638.peg.2471

12. S-aminomethyldihydrolipoylprotein:(6S)-tetrahydrofolate, EC 2.1.2.10
   Tetrahydrofolate + S-Aminomethyldihydrolipoylprotein => NH3 + 5-10-Methylenetetrahydrofolate + Dihydrolipolprotein  (cytosol_0)
   Genes: (kb|g.2638.peg.1281) and (kb|g.2638.peg.1555)

13. dihydrolipoylprotein:NAD+ oxidoreductase, EC 1.8.1.4
   NAD + Dihydrolipolprotein <=> NADH + H+ + Lipoylprotein  (cytosol_0)
   Genes: (kb|g.2638.peg.1562) or ((kb|g.2638.peg.1281) and (kb|g.2638.peg.1945) and (kb|g.2638.peg.1083)) or ((kb|g.2638.peg.1281) and unknown gene)

14. glycine:lipoylprotein oxidoreductase (decarboxylating and, EC 1.4.4.2
   Glycine + H+ + Lipoylprotein => CO2 + S-Aminomethyldihydrolipoylprotein  (cytosol_0)
   Genes: (kb|g.2638.peg.1945) or (kb|g.2638.peg.1083)

Subsystem: Glycine, serine and threonine metabolism